A KEGG organism pathway
Organism: Leclercia sp. LSNIH3 (Prokaryotes > Bacteria > Enterobacteria > Leclercia)
Genes are placed on KEGG's reference pathway by orthology. The organism may not use every step.

[Reactions]
  di-trans,poly-cis-Undecaprenyl diphosphate => di-trans,poly-cis-Undecaprenyl phosphate. di-trans,poly-cis-Undecaprenyl diphosphate + H2O <=> di-trans,poly-cis-Undecaprenyl phosphate + Orthophosphate (R05627, EC 3.6.1.27). Catalysed by undecaprenyl-diphosphatase: C3F35_15255; undecaprenyl-diphosphatase: C3F35_04415.
  UDP-N-acetyl-D-glucosamine + di-trans,poly-cis-Undecaprenyl phosphate => N-Acetyl-alpha-D-glucosaminyl-diphospho-ditrans,octacis-undecaprenol. UDP-N-acetyl-D-glucosamine + di-trans,poly-cis-Undecaprenyl phosphate <=> N-Acetyl-alpha-D-glucosaminyl-diphospho-ditrans,octacis-undecaprenol + UMP (R12859, EC 2.7.8.33). Catalysed by UDP-GlcNAc:undecaprenyl-phosphate/decaprenyl-phosphate GlcNAc-1-phosphate transferase: C3F35_12635.

The pathway described above: Teichoic acid biosynthesis - Leclercia sp. LSNIH3
KEGG pathway leh00552
Class: Metabolism > Glycan biosynthesis and metabolism
